One subsystem of PlantCoreMetabolism v1.3.0 (Toepfer-Lab/cobramod), a genome-scale metabolic model of an organism or community that the file does not name: 3 reactions.

- H2CO3 + 0.9 ATP + ACETYL-COA + 0.1 aATP → 0.9 H+ + 0.2 aADP + MALONYL-COA + 0.8 ADP + Pi in the plastid. ACETYL-COA-CARBOXYLTRANSFER-RXN:Acetyl-CoA carboxylase (EC 6.4.1.2), no gene assigned.
- MALONYL-COA + ACP → CO-A + MALONYL_ACP in the plastid. MALONYL-COA-ACP-TRANSACYL-RXN:[Acyl-carrier protein] S-malonyltransferase (EC 2.3.1.39), no gene assigned.
- MALONYL_ACP + H+ + ACETYL-COA → Acetoacetyl_ACPs + CARBON-DIOXIDE + CO-A in the plastid. 2.3.1.180-RXN:Beta-ketoacyl-acyl-carrier-protein synthase III, no gene assigned.

Subsystem: fattyacidbiosynthesisinitiationI